A KEGG organism pathway
Organism: Burkholderia thailandensis 2002721723 (Prokaryotes > Bacteria > Betaproteobacteria > Burkholderia) (part 1 of 2)
The steps and any description are KEGG's general ones. This genome's genes are matched to them by orthology.

[Reaction sequence 1]
(1) L-Glutamate => L-Glutamyl-tRNA(Glu). tRNA(Glu) + L-Glutamate + ATP <=> L-Glutamyl-tRNA(Glu) + Diphosphate + AMP (R05578, EC 6.1.1.17). Catalysed by glutamyl-tRNA synthetase: gltX (BTQ_1926).
(2) L-Glutamyl-tRNA(Glu) => (S)-4-Amino-5-oxopentanoate. L-Glutamyl-tRNA(Glu) + NADPH + H+ <=> (S)-4-Amino-5-oxopentanoate + tRNA(Glu) + NADP+ (R04109, EC 1.2.1.70). Catalysed by glutamyl-tRNA reductase: hemA (BTQ_2866).
(3) (S)-4-Amino-5-oxopentanoate => 5-Aminolevulinate. 5-Aminolevulinate <=> (S)-4-Amino-5-oxopentanoate (R02272, EC 5.4.3.8). Catalysed by glutamate-1-semialdehyde 2,1-aminomutase: hemL (BTQ_2380), BTQ_5539.
(4) 5-Aminolevulinate => Porphobilinogen. 2 5-Aminolevulinate <=> Porphobilinogen + 2 H2O (R00036, EC 4.2.1.24). Catalysed by porphobilinogen synthase: BTQ_2973.
(5) Porphobilinogen => Hydroxymethylbilane. 4 Porphobilinogen + H2O <=> Hydroxymethylbilane + 4 Ammonia (R00084, EC 2.5.1.61). Catalysed by hydroxymethylbilane synthase: hemC (BTQ_889).
(6) Hydroxymethylbilane => Uroporphyrinogen III. Hydroxymethylbilane <=> Uroporphyrinogen III + H2O (R03165, EC 4.2.1.75). Catalysed by uroporphyrinogen III methyltransferase / synthase: BTQ_890.
(7) Uroporphyrinogen III => Coproporphyrinogen III. Uroporphyrinogen III <=> Coproporphyrinogen III + 4 CO2 (R03197, EC 4.1.1.37). Catalysed by uroporphyrinogen decarboxylase: hemE (BTQ_3240).
(8) Coproporphyrinogen III => Protoporphyrinogen IX. Coproporphyrinogen III + Oxygen <=> Protoporphyrinogen IX + 2 CO2 + 2 H2O (R03220, EC 1.3.3.3). Catalysed by coproporphyrinogen III oxidase: BTQ_1035. Alternatively: Coproporphyrinogen III + 2 S-Adenosyl-L-methionine <=> Protoporphyrinogen IX + 2 CO2 + 2 L-Methionine + 2 5'-Deoxyadenosine (R06895, EC 1.3.98.3). Catalysed by oxygen-independent coproporphyrinogen III oxidase: hemN (BTQ_2115), hemN (BTQ_2413).
(9) Protoporphyrinogen IX => Protoporphyrin. Protoporphyrinogen IX + 3 Acceptor <=> Protoporphyrin + 3 Reduced acceptor (R12605, EC 1.3.99.-). Catalysed by protoporphyrinogen IX oxidase: BTQ_2716, BTQ_5485.
(10) Protoporphyrin => Heme. Protoporphyrin + Fe2+ <=> Heme + 2 H+ (R00310, EC 4.98.1.1). Catalysed by protoporphyrin/coproporphyrin ferrochelatase: hemH (BTQ_2630).

[Reaction sequence 2]
(1) Cob(II)yrinate a,c diamide => Adenosyl cobyrinate a,c diamide. 2 ATP + 2 Cob(II)yrinate a,c diamide + [Reduced NADPH---hemoprotein reductase] <=> 2 Triphosphate + 2 Adenosyl cobyrinate a,c diamide + [Oxidized NADPH---hemoprotein reductase] (R12184, EC 2.5.1.17). Catalysed by cob(I)alamin adenosyltransferase: BTQ_2640.
(2) Adenosyl cobyrinate a,c diamide => Adenosyl cobyrinate hexaamide. Adenosyl cobyrinate a,c diamide + 4 L-Glutamine + 4 ATP + 4 H2O <=> Adenosyl cobyrinate hexaamide + 4 L-Glutamate + 4 Orthophosphate + 4 ADP (R05225, EC 6.3.5.10). Catalysed by adenosylcobyric acid synthase: cobQ (BTQ_862).
(3) Adenosyl cobyrinate hexaamide => Adenosyl cobinamide. ATP + Adenosyl cobyrinate hexaamide + (R)-1-Aminopropan-2-ol <=> ADP + Orthophosphate + Adenosyl cobinamide (R07302, EC 6.3.1.10). Catalysed by cobalamin biosynthesis protein CobC: BTQ_859; adenosylcobinamide-phosphate synthase: BTQ_2253, cobD (BTQ_860).
(4) Adenosyl cobinamide => Adenosyl cobinamide phosphate. Adenosyl cobinamide + ATP <=> Adenosyl cobinamide phosphate + ADP (R05221, EC 2.7.1.156). Catalysed by adenosylcobinamide kinase / adenosylcobinamide-phosphate guanylyltransferase: BTQ_861. Alternatively: Adenosyl cobinamide + GTP <=> Adenosyl cobinamide phosphate + GDP (R06558, EC 2.7.1.156). Catalysed by adenosylcobinamide kinase / adenosylcobinamide-phosphate guanylyltransferase: BTQ_861.
* Alternative to steps 3-4: Adenosyl cobyrinate hexaamide => Adenosyl cobinamide phosphate. Adenosyl cobyrinate hexaamide + D-1-Aminopropan-2-ol O-phosphate + ATP <=> Adenosyl cobinamide phosphate + ADP + Orthophosphate (R06529, EC 6.3.1.10). Catalysed by cobalamin biosynthesis protein CobC: BTQ_859; adenosylcobinamide-phosphate synthase: BTQ_2253, cobD.
(5) Adenosyl cobinamide phosphate => Adenosine-GDP-cobinamide. Adenosyl cobinamide phosphate + GTP <=> Adenosine-GDP-cobinamide + Diphosphate (R05222, EC 2.7.7.62). Catalysed by adenosylcobinamide kinase / adenosylcobinamide-phosphate guanylyltransferase: BTQ_861.
(6) New starting compound: Dimethylbenzimidazole => N1-(5-Phospho-alpha-D-ribosyl)-5,6-dimethylbenzimidazole. Nicotinate D-ribonucleotide + Dimethylbenzimidazole <=> Nicotinate + N1-(5-Phospho-alpha-D-ribosyl)-5,6-dimethylbenzimidazole + H+ (R04148, EC 2.4.2.21). Catalysed by nicotinate-nucleotide--dimethylbenzimidazole phosphoribosyltransferase: cobT (BTQ_855).
(7) N1-(5-Phospho-alpha-D-ribosyl)-5,6-dimethylbenzimidazole => alpha-Ribazole. N1-(5-Phospho-alpha-D-ribosyl)-5,6-dimethylbenzimidazole + H2O <=> alpha-Ribazole + Orthophosphate (R04594, EC 3.1.3.73). Catalysed by alpha-ribazole phosphatase: cobC (BTQ_857).
(8) Adenosine-GDP-cobinamide + alpha-Ribazole => Cobamide coenzyme. Cobamide coenzyme + GMP <=> Adenosine-GDP-cobinamide + alpha-Ribazole (R05223, EC 2.7.8.26). Catalysed by adenosylcobinamide-GDP ribazoletransferase: BTQ_856.

[Reaction sequence 3]
(1) Chorismate <=> 4-Hydroxybenzoate. 4-Hydroxybenzoate + Pyruvate <=> Chorismate (R01302, EC 4.1.3.40). Catalysed by chorismate lyase: BTQ_977.
(2) 4-Hydroxybenzoate + all-trans-Polyprenyl diphosphate => 4-Hydroxy-3-polyprenylbenzoate. all-trans-Polyprenyl diphosphate + 4-Hydroxybenzoate <=> 4-Hydroxy-3-polyprenylbenzoate + Diphosphate (R05000, EC 2.5.1.39). Catalysed by 4-hydroxybenzoate polyprenyltransferase: ubiA (BTQ_2646).
(3) 4-Hydroxy-3-polyprenylbenzoate => 2-Polyprenylphenol. 2-Polyprenylphenol + CO2 <=> 4-Hydroxy-3-polyprenylbenzoate (R04985, EC 4.1.1.98). Catalysed by 4-hydroxy-3-polyprenylbenzoate decarboxylase: ubiD (BTQ_2395); flavin prenyltransferase: BTQ_2870.
(4) 2-Polyprenylphenol => 2-Polyprenyl-6-hydroxyphenol. 2-Polyprenylphenol + NADPH + H+ + Oxygen <=> 2-Polyprenyl-6-hydroxyphenol + NADP+ + H2O (R08768, EC 1.14.13.240). Catalysed by 2-polyprenylphenol 6-hydroxylase: BTQ_2854.
(5) 2-Polyprenyl-6-hydroxyphenol => 2-Polyprenyl-6-methoxyphenol. 2-Polyprenyl-6-hydroxyphenol + S-Adenosyl-L-methionine <=> 2-Polyprenyl-6-methoxyphenol + S-Adenosyl-L-homocysteine (R08769, EC 2.1.1.222). Catalysed by 2-polyprenyl-6-hydroxyphenyl methylase / 3-demethylubiquinone-9 3-methyltransferase: ubiG (BTQ_2290).
(6) 2-Polyprenyl-6-methoxyphenol => 2-Methoxy-6-all-trans-polyprenyl-1,4-benzoquinol. 2-Polyprenyl-6-methoxyphenol + Oxygen <=> 2-Methoxy-6-all-trans-polyprenyl-1,4-benzoquinol + H2O (R12658, EC 1.14.13.-). Catalysed by 2-octaprenyl-6-methoxyphenol hydroxylase: BTQ_2679.
(7) 2-Methoxy-6-all-trans-polyprenyl-1,4-benzoquinol => 5-Methoxy-2-methyl-3-(all-trans-polyprenyl)benzene-1,4-diol. S-Adenosyl-L-methionine + 2-Methoxy-6-all-trans-polyprenyl-1,4-benzoquinol <=> S-Adenosyl-L-homocysteine + 5-Methoxy-2-methyl-3-(all-trans-polyprenyl)benzene-1,4-diol (R09737, EC 2.1.1.201). Catalysed by demethylmenaquinone methyltransferase / 2-methoxy-6-polyprenyl-1,4-benzoquinol methylase: BTQ_575.
(8) 5-Methoxy-2-methyl-3-(all-trans-polyprenyl)benzene-1,4-diol => 3-Demethylubiquinol. 5-Methoxy-2-methyl-3-(all-trans-polyprenyl)benzene-1,4-diol + Reduced acceptor + Oxygen <=> 3-Demethylubiquinol + Acceptor + H2O (R12067, EC 1.14.99.60). Catalysed by 3-demethoxyubiquinol 3-hydroxylase: BTQ_2821.
(9) 3-Demethylubiquinol => Ubiquinol. S-Adenosyl-L-methionine + 3-Demethylubiquinol <=> S-Adenosyl-L-homocysteine + Ubiquinol (R12657, EC 2.1.1.64). Catalysed by 2-polyprenyl-6-hydroxyphenyl methylase / 3-demethylubiquinone-9 3-methyltransferase: ubiG.

[Reaction sequence 4 (genes listed for only part of it)]
(1) GTP => Formamidopyrimidine nucleoside triphosphate. GTP + H2O <=> Formamidopyrimidine nucleoside triphosphate (R00428, EC 3.5.4.16). Catalysed by GTP cyclohydrolase IA: folE (BTQ_3332); GTP cyclohydrolase IB: folE2 (BTQ_3908).
(2) Formamidopyrimidine nucleoside triphosphate => 2,5-Diaminopyrimidine nucleoside triphosphate. Formamidopyrimidine nucleoside triphosphate + H2O <=> 2,5-Diaminopyrimidine nucleoside triphosphate + Formate (R05046, EC 3.5.4.16). Catalysed by GTP cyclohydrolase IA: folE; GTP cyclohydrolase IB: folE2.
(3) 2,5-Diaminopyrimidine nucleoside triphosphate <=> 2,5-Diamino-6-(5'-triphosphoryl-3',4'-trihydroxy-2'-oxopentyl)-amino-4-oxopyrimidine (R05048, EC 3.5.4.16). Catalysed by GTP cyclohydrolase IA: folE; GTP cyclohydrolase IB: folE2.
(4) 2,5-Diamino-6-(5'-triphosphoryl-3',4'-trihydroxy-2'-oxopentyl)-amino-4-oxopyrimidine => 7,8-Dihydroneopterin 3'-triphosphate. 7,8-Dihydroneopterin 3'-triphosphate + H2O <=> 2,5-Diamino-6-(5'-triphosphoryl-3',4'-trihydroxy-2'-oxopentyl)-amino-4-oxopyrimidine (R04639, EC 3.5.4.16). Catalysed by GTP cyclohydrolase IA: folE; GTP cyclohydrolase IB: folE2.
(5) 7,8-Dihydroneopterin 3'-triphosphate => Dihydroneopterin phosphate. 7,8-Dihydroneopterin 3'-triphosphate + H2O <=> Dihydroneopterin phosphate + Diphosphate (R04638, EC 3.6.1.67). Catalysed by dihydroneopterin triphosphate diphosphatase: BTQ_583.
(6) Dihydroneopterin phosphate => 7,8-Dihydroneopterin. Reaction R04621. No gene is listed for this step.
* Alternative to steps 5-6: 7,8-Dihydroneopterin 3'-triphosphate => 7,8-Dihydroneopterin. 7,8-Dihydroneopterin 3'-triphosphate + 3 H2O <=> 7,8-Dihydroneopterin + 3 Orthophosphate (R04620, EC 3.1.3.1). Catalysed by alkaline phosphatase: BTQ_354, BTQ_355.
(7) 7,8-Dihydroneopterin => 6-(Hydroxymethyl)-7,8-dihydropterin. 7,8-Dihydroneopterin <=> Glycolaldehyde + 6-(Hydroxymethyl)-7,8-dihydropterin (R03504, EC 4.1.2.25). Catalysed by 7,8-dihydroneopterin aldolase/epimerase/oxygenase: BTQ_316, BTQ_4294.
(8) 6-(Hydroxymethyl)-7,8-dihydropterin => 6-Hydroxymethyl-7,8-dihydropterin diphosphate. ATP + 6-(Hydroxymethyl)-7,8-dihydropterin <=> AMP + 6-Hydroxymethyl-7,8-dihydropterin diphosphate (R03503, EC 2.7.6.3). Catalysed by 2-amino-4-hydroxy-6-hydroxymethyldihydropteridine diphosphokinase: folK (BTQ_2621).
(9) From the product of step 7: 6-(Hydroxymethyl)-7,8-dihydropterin => Dihydropteroate. 6-(Hydroxymethyl)-7,8-dihydropterin + 4-Aminobenzoate <=> Dihydropteroate + H2O (R03066, EC 2.5.1.15). Catalysed by dihydropteroate synthase: folP (BTQ_1244).
(10) From the product of step 8: 6-Hydroxymethyl-7,8-dihydropterin diphosphate => Dihydropteroate. 6-Hydroxymethyl-7,8-dihydropterin diphosphate + 4-Aminobenzoate <=> Diphosphate + Dihydropteroate (R03067, EC 2.5.1.15). Catalysed by dihydropteroate synthase: folP.
(11) Dihydropteroate => Dihydrofolate. ATP + Dihydropteroate + L-Glutamate <=> ADP + Orthophosphate + Dihydrofolate (R02237, EC 6.3.2.12, 6.3.2.17). Catalysed by dihydrofolate synthase / folylpolyglutamate synthase: folC (BTQ_3975).
(12) Dihydrofolate <=> Tetrahydrofolate. Tetrahydrofolate + NAD+ <=> Dihydrofolate + NADH + H+ (R00936, EC 1.5.1.3). Catalysed by dihydrofolate reductase: BTQ_2245. Alternatively: Tetrahydrofolate + NADP+ <=> Dihydrofolate + NADPH + H+ (R00939, EC 1.5.1.3). Catalysed by dihydrofolate reductase: BTQ_2245.

[Reaction sequence 5]
(1) L-Aspartate => Iminoaspartate. L-Aspartate + Oxygen <=> Iminoaspartate + Hydrogen peroxide (R00481, EC 1.4.3.16). Catalysed by L-aspartate oxidase: nadB (BTQ_798). Alternatively: L-Aspartate + NAD+ <=> Iminoaspartate + NADH + H+ (R07410, EC 1.4.1.21). Catalysed by aspartate dehydrogenase: BTQ_4781. Alternatively: L-Aspartate + NADP+ <=> Iminoaspartate + NADPH + H+ (R07407, EC 1.4.1.21). Catalysed by aspartate dehydrogenase: BTQ_4781.
(2) Iminoaspartate => Quinolinate. Quinolinate + 2 H2O + Orthophosphate <=> Iminoaspartate + Glycerone phosphate (R04292, EC 2.5.1.72). Catalysed by quinolinate synthase: nadA (BTQ_796).
(3) Quinolinate => Nicotinate D-ribonucleotide. Nicotinate D-ribonucleotide + Diphosphate + CO2 <=> Quinolinate + 5-Phospho-alpha-D-ribose 1-diphosphate (R03348, EC 2.4.2.19). Catalysed by nicotinate-nucleotide pyrophosphorylase (carboxylating): nadC (BTQ_797).
(4) Nicotinate D-ribonucleotide => Deamino-NAD+. ATP + Nicotinate D-ribonucleotide <=> Diphosphate + Deamino-NAD+ (R03005, EC 2.7.7.18). Catalysed by nicotinate-nucleotide adenylyltransferase: BTQ_1034.
(5) Deamino-NAD+ => NAD+. ATP + Deamino-NAD+ + Ammonia <=> AMP + Diphosphate + NAD+ (R00189, EC 6.3.1.5). Catalysed by NAD+ synthase: nadE (BTQ_4175). Alternatively: ATP + Deamino-NAD+ + L-Glutamine + H2O <=> AMP + Diphosphate + NAD+ + L-Glutamate (R00257, EC 6.3.5.1). Catalysed by NAD+ synthase (glutamine-hydrolysing): nadE (BTQ_4206), nadE (BTQ_899).

[Reaction sequence 6]
(1) Chorismate <=> 4-Hydroxybenzoate. Reaction R01302 (BTQ_977), as in step 1 of reaction sequence 3.
(2) 4-Hydroxybenzoate + all-trans-Polyprenyl diphosphate => 4-Hydroxy-3-polyprenylbenzoate. Reaction R05000 (ubiA), as in step 2 of reaction sequence 3.
(3) 4-Hydroxy-3-polyprenylbenzoate => 2-Polyprenylphenol. Reaction R04985 (ubiD, BTQ_2870), as in step 3 of reaction sequence 3.
(4) 2-Polyprenylphenol => 2-Polyprenyl-6-hydroxyphenol. 2-Polyprenylphenol + Prephenate + Acceptor <=> 2-Polyprenyl-6-hydroxyphenol + Phenylpyruvate + CO2 + Reduced acceptor (R13439, EC 1.97.1.15). Catalysed by 2-(all-trans-polyprenyl)phenol 6-hydroxylase (prephenate) UbiU: BTQ_2111; 2-(all-trans-polyprenyl)phenol 6-hydroxylase (prephenate) UbiV: BTQ_2110.
(5) 2-Polyprenyl-6-hydroxyphenol => 2-Polyprenyl-6-methoxyphenol. Reaction R08769 (ubiG), as in step 5 of reaction sequence 3.
(6) 2-Polyprenyl-6-methoxyphenol => 2-Methoxy-6-all-trans-polyprenyl-1,4-benzoquinol. 2-Polyprenyl-6-methoxyphenol + Prephenate + Acceptor <=> 2-Methoxy-6-all-trans-polyprenyl-1,4-benzoquinol + Phenylpyruvate + CO2 + Reduced acceptor (R13440, EC 1.97.1.15). Catalysed by 2-(all-trans-polyprenyl)phenol 6-hydroxylase (prephenate) UbiU: BTQ_2111; 2-(all-trans-polyprenyl)phenol 6-hydroxylase (prephenate) UbiV: BTQ_2110.
(7) 2-Methoxy-6-all-trans-polyprenyl-1,4-benzoquinol => 5-Methoxy-2-methyl-3-(all-trans-polyprenyl)benzene-1,4-diol. Reaction R09737 (BTQ_575), as in step 7 of reaction sequence 3.
(8) 5-Methoxy-2-methyl-3-(all-trans-polyprenyl)benzene-1,4-diol => 3-Demethylubiquinol. 5-Methoxy-2-methyl-3-(all-trans-polyprenyl)benzene-1,4-diol + Prephenate + Acceptor <=> 3-Demethylubiquinol + Phenylpyruvate + CO2 + Reduced acceptor (R13441, EC 1.97.1.15). Catalysed by 2-(all-trans-polyprenyl)phenol 6-hydroxylase (prephenate) UbiU: BTQ_2111; 2-(all-trans-polyprenyl)phenol 6-hydroxylase (prephenate) UbiV: BTQ_2110.
(9) 3-Demethylubiquinol => Ubiquinol. Reaction R12657 (ubiG), as in step 9 of reaction sequence 3.

[Reaction sequence 7]
(1) UMP <=> UDP. ATP + UMP <=> ADP + UDP (R00158, EC 2.7.4.22). Catalysed by uridylate kinase: pyrH (BTQ_1881).
(2) UDP <=> UTP. ATP + UDP <=> ADP + UTP (R00156, EC 2.7.4.6). Catalysed by nucleoside-diphosphate kinase: BTQ_1688.
(3) UTP => CTP. ATP + UTP + Ammonia <=> ADP + Orthophosphate + CTP (R00571, EC 6.3.4.2). Catalysed by CTP synthase: pyrG (BTQ_2022). Alternatively: ATP + UTP + L-Glutamine + H2O <=> ADP + Orthophosphate + CTP + L-Glutamate (R00573, EC 6.3.4.2). Catalysed by CTP synthase: pyrG.
(4) CTP <=> CDP. ATP + CDP <=> ADP + CTP (R00570, EC 2.7.4.6). Catalysed by nucleoside-diphosphate kinase: BTQ_1688.

[Reaction sequence 8]
(1) L-Valine <=> 3-Methyl-2-oxobutanoic acid. L-Valine + 2-Oxoglutarate <=> 3-Methyl-2-oxobutanoic acid + L-Glutamate (R01214, EC 2.6.1.42). Catalysed by branched-chain amino acid aminotransferase: ilvE (BTQ_3861), ilvE (BTQ_678).
(2) 3-Methyl-2-oxobutanoic acid => 2-Dehydropantoate. 5,10-Methylenetetrahydrofolate + 3-Methyl-2-oxobutanoic acid + H2O <=> Tetrahydrofolate + 2-Dehydropantoate (R01226, EC 2.1.2.11). Catalysed by 3-methyl-2-oxobutanoate hydroxymethyltransferase: panB (BTQ_2623).
(3) 2-Dehydropantoate => (R)-Pantoate. (R)-Pantoate + NADP+ <=> 2-Dehydropantoate + NADPH + H+ (R02472, EC 1.1.1.169). Catalysed by 2-dehydropantoate 2-reductase: BTQ_1799, BTQ_725, BTQ_768.
(4) New starting compound: L-Aspartate => beta-Alanine. L-Aspartate <=> beta-Alanine + CO2 (R00489, EC 4.1.1.11). Catalysed by aspartate 1-decarboxylase: panD (BTQ_865).
(5) (R)-Pantoate + beta-Alanine => Pantothenate. ATP + (R)-Pantoate + beta-Alanine <=> AMP + Diphosphate + Pantothenate (R02473, EC 6.3.2.1). Catalysed by pantoate--beta-alanine ligase: panC (BTQ_866).

[Reaction sequence 9]
(1) Pantothenate => D-4'-Phosphopantothenate. ATP + Pantothenate <=> ADP + D-4'-Phosphopantothenate (R03018, EC 2.7.1.33). Catalysed by type III pantothenate kinase: coaX (BTQ_391).
(2) D-4'-Phosphopantothenate => (R)-4'-Phosphopantothenoyl-L-cysteine. CTP + D-4'-Phosphopantothenate + L-Cysteine <=> CMP + Diphosphate + (R)-4'-Phosphopantothenoyl-L-cysteine (R04231, EC 6.3.2.5). Catalysed by phosphopantothenoylcysteine decarboxylase / phosphopantothenate---cysteine ligase: coaBC (BTQ_788).
(3) (R)-4'-Phosphopantothenoyl-L-cysteine => Pantetheine 4'-phosphate. (R)-4'-Phosphopantothenoyl-L-cysteine <=> Pantetheine 4'-phosphate + CO2 (R03269, EC 4.1.1.36). Catalysed by phosphopantothenoylcysteine decarboxylase / phosphopantothenate---cysteine ligase: coaBC.
(4) Pantetheine 4'-phosphate => Dephospho-CoA. ATP + Pantetheine 4'-phosphate <=> Diphosphate + Dephospho-CoA (R03035, EC 2.7.7.3). Catalysed by pantetheine-phosphate adenylyltransferase: coaD (BTQ_490).
(5) Dephospho-CoA => CoA. ATP + Dephospho-CoA <=> ADP + CoA (R00130, EC 2.7.1.24). Catalysed by dephospho-CoA kinase: coaE (BTQ_2795).

[Reaction sequence 10]
(1) Pimeloyl-[acyl-carrier protein] => 8-Amino-7-oxononanoate. Pimeloyl-[acyl-carrier protein] + L-Alanine <=> 8-Amino-7-oxononanoate + Acyl-carrier protein + CO2 (R10124, EC 2.3.1.47). Catalysed by 8-amino-7-oxononanoate synthase: BTQ_2591, bioF (BTQ_361).
(2) New starting compound: Pimeloyl-CoA => 8-Amino-7-oxononanoate. Pimeloyl-CoA + L-Alanine <=> 8-Amino-7-oxononanoate + CoA + CO2 (R03210, EC 2.3.1.47). Catalysed by 8-amino-7-oxononanoate synthase: BTQ_2591, bioF.
(3) 8-Amino-7-oxononanoate => 7,8-Diaminononanoate. S-Adenosyl-L-methionine + 8-Amino-7-oxononanoate <=> S-Adenosyl-4-methylthio-2-oxobutanoate + 7,8-Diaminononanoate (R03231, EC 2.6.1.62). Catalysed by adenosylmethionine---8-amino-7-oxononanoate aminotransferase: bioA (BTQ_362).
(4) 7,8-Diaminononanoate => Dethiobiotin. ATP + 7,8-Diaminononanoate + CO2 <=> ADP + Orthophosphate + Dethiobiotin (R03182, EC 6.3.3.3). Catalysed by dethiobiotin synthetase: bioD (BTQ_360).
(5) Dethiobiotin => Biotin. Dethiobiotin + Sulfur donor + 2 S-Adenosyl-L-methionine + 2 e- + 2 H+ <=> Biotin + 2 L-Methionine + 2 5'-Deoxyadenosine (R01078, EC 2.8.1.6). Catalysed by biotin synthase: bioB (BTQ_359).

[Reaction sequence 11]
(1) GTP => (8S)-3',8-Cyclo-7,8-dihydroguanosine 5'-triphosphate. GTP + S-Adenosyl-L-methionine + Reduced acceptor <=> (8S)-3',8-Cyclo-7,8-dihydroguanosine 5'-triphosphate + 5'-Deoxyadenosine + L-Methionine + Acceptor (R09394, EC 4.1.99.22). Catalysed by GTP 3',8-cyclase: moaA (BTQ_2215).
(2) (8S)-3',8-Cyclo-7,8-dihydroguanosine 5'-triphosphate => Precursor Z. (8S)-3',8-Cyclo-7,8-dihydroguanosine 5'-triphosphate + H2O <=> Precursor Z + Diphosphate (R11372, EC 4.6.1.17). Catalysed by cyclic pyranopterin monophosphate synthase: moaC (BTQ_671).
(3) Precursor Z => Molybdopterin. Precursor Z + 2 Thiocarboxy-[sulfur-carrier protein] <=> Molybdopterin + 2 Sulfur-carrier protein (R09395, EC 2.8.1.12). Catalysed by molybdopterin synthase catalytic subunit: BTQ_1716.
(4) Molybdopterin => Adenylated molybdopterin. ATP + Molybdopterin <=> Diphosphate + Adenylated molybdopterin (R09726, EC 2.7.7.75). Catalysed by molybdopterin adenylyltransferase: BTQ_2248.
(5) Adenylated molybdopterin => Molybdoenzyme molybdenum cofactor. Adenylated molybdopterin + Molybdate <=> Molybdoenzyme molybdenum cofactor + AMP + H2O (R09735, EC 2.10.1.1). Catalysed by molybdopterin molybdotransferase: BTQ_1718, BTQ_2217.

[Reaction sequence 12]
(1) IMP => N6-(1,2-Dicarboxyethyl)-AMP. GTP + IMP + L-Aspartate <=> GDP + Orthophosphate + N6-(1,2-Dicarboxyethyl)-AMP (R01135, EC 6.3.4.4). Catalysed by adenylosuccinate synthase: purA (BTQ_1674), BTQ_5284.
(2) N6-(1,2-Dicarboxyethyl)-AMP => AMP. N6-(1,2-Dicarboxyethyl)-AMP <=> Fumarate + AMP (R01083, EC 4.3.2.2). Catalysed by adenylosuccinate lyase: purB (BTQ_2710).
(3) AMP => ADP. ATP + AMP <=> 2 ADP (R00127, EC 2.7.4.3). Catalysed by adenylate kinase: adk (BTQ_758).
(4) ADP => ATP. ATP + NDP <=> ADP + Nucleoside triphosphate (R00331, EC 2.7.4.6). Catalysed by nucleoside-diphosphate kinase: BTQ_1688.

[Reaction sequence 13]
(1) Octanoyl-[acp] => [Lipoyl-carrier protein E2]-N6-octanoyl-L-lysine. Octanoyl-[acp] + Lipoyl-carrier protein E2 <=> [Lipoyl-carrier protein E2]-N6-octanoyl-L-lysine + Acyl-carrier protein (R12427, EC 2.3.1.181). Catalysed by lipoyl(octanoyl) transferase: lipB (BTQ_407).
(2) [Lipoyl-carrier protein E2]-N6-octanoyl-L-lysine => Enzyme N6-(dihydrolipoyl)lysine. [Lipoyl-carrier protein E2]-N6-octanoyl-L-lysine + [Fe-S] cluster scaffold protein carrying a [4Fe-4S]2+ cluster + 2 S-Adenosyl-L-methionine + 2 Reduced [2Fe-2S] ferredoxin + 8 H+ <=> Enzyme N6-(dihydrolipoyl)lysine + [Fe-S] cluster scaffold protein + 2 Hydrogen sulfide + 4 Fe2+ + 2 L-Methionine + 2 5'-Deoxyadenosine + 2 Oxidized [2Fe-2S] ferredoxin (R12423, EC 2.8.1.8). Catalysed by lipoyl synthase: lipA (BTQ_408).
(3) From the substrate of step 1: Octanoyl-[acp] => [Glycine cleavage system H]-N6-octanoyl-L-lysine. Octanoyl-[acp] + Glycine cleavage system H <=> [Glycine cleavage system H]-N6-octanoyl-L-lysine + Acyl-carrier protein (R12428, EC 2.3.1.181). Catalysed by lipoyl(octanoyl) transferase: lipB.
(4) [Glycine cleavage system H]-N6-octanoyl-L-lysine => Dihydrolipoylprotein. [Glycine cleavage system H]-N6-octanoyl-L-lysine + [Fe-S] cluster scaffold protein carrying a [4Fe-4S]2+ cluster + 2 S-Adenosyl-L-methionine + 2 Reduced [2Fe-2S] ferredoxin + 8 H+ <=> Dihydrolipoylprotein + [Fe-S] cluster scaffold protein + 2 Hydrogen sulfide + 4 Fe2+ + 2 L-Methionine + 2 5'-Deoxyadenosine + 2 Oxidized [2Fe-2S] ferredoxin (R12424, EC 2.8.1.8). Catalysed by lipoyl synthase: lipA.

This pathway is Biosynthesis of cofactors - Burkholderia thailandensis 2002721723.
KEGG pathway btq01240
Class: Pathway map
